Organism: Bacteroides sp. 1_1_30
Category: Metabolite Pathway / Metabolic
Propagated by homology from SMP0000983

## Description
The glyoxylate cycle starts with the interaction of Acetyl-Coa with a water molecule and Oxalacetic acid interact through a Citrate synthase resulting in a release of a coenzyme a and citric acid. The citric acid gets dehydrated through a citrate hydro-lyase resulting in the release of a water molecule and cis-Aconitic acid. The cis-Aconitic acid is then hydrated in an reversible reaction through an aconitate hydratase resulting in an Isocitric acid. The isocitric acid then interacts in a reversible reaction through isocitrate lyase resulting in the release of a succinic acid and a glyoxylic acid. The glyoxylic acid then reacts in a reversible reaction with an acetyl-coa, and a water molecule in a reversible reaction, resulting in a release of a coenzyme A, a hydrogen ion and an L-malic acid. The L-malic acid interacts in a reversible reaction through a NAD driven malate dehydrogenase resulting in the release of NADH, a hydrogen ion and an Oxalacetic acid.

Pathway: Secondary Metabolites: Glyoxylate Cycle (SMP0446436)